One subsystem of Path2Models BMID000000140271, a genome-scale metabolic model of Ferrimonas balearica (strain DSM 9799 / CCM 4581 / PAT): 9 reactions and 12 genes.
The model assigns no subsystems; reactions are grouped by the KEGG pathway of their KEGG reaction, so a group may be only a fragment of its pathway. Arrows are two-way because the pipeline did not curate directions.

1. alpha-D-Glucose 1-phosphate 1,6-phosphomutase, EC 5.4.2.10, 5.4.2.2, 5.4.2.5, 5.4.2.6, 5.4.2.8
   alpha-D-glucose 6-phosphate(2-) ⇌ alpha-D-glucose 1-phosphate(2-)  (intracellular)
   Genes: pgm or MetaCyc_GHY2_2454_MONOMER

2. UTP:alpha-D-glucose-1-phosphate uridylyltransferase, EC 2.7.7.9
   H(+) + diphosphate(3-) + UDP-D-glucose(2-) ⇌ H(+) + UTP (3-) + alpha-D-glucose 1-phosphate(2-)  (intracellular)
   Genes: galU or galU or MetaCyc_GHY2_460_MONOMER or MetaCyc_GHY2_1131_MONOMER or MetaCyc_GHY2_1163_MONOMER

3. UDP-glucose:alpha-D-galactose-1-phosphate uridylyltransferase, EC 2.7.7.12
   alpha-D-galactose 1-phosphate(2-) + UDP-D-glucose(2-) ⇌ alpha-D-glucose 1-phosphate(2-) + UDP-alpha-D-galactose  (intracellular)

4. UDP-glucose 4-epimerase, EC 5.1.3.2
   UDP-D-glucose(2-) ⇌ UDP-alpha-D-galactose  (intracellular)
   Genes: galE or MetaCyc_GHY2_1133_MONOMER

5. UDP-D-galactopyranose furanomutase, EC 5.4.99.9
   UDP-alpha-D-galactose ⇌ UDP-alpha-D-galactofuranose  (intracellular)

6. ATP:alpha-D-glucose 6-phosphotransferase, EC 2.7.1.1, 2.7.1.2
   H(+) + alpha-D-glucose 6-phosphate(2-) + ADP ⇌ ATP + alpha-D-glucose  (intracellular)
   Genes: glk

7. alpha-D-Glucose 6-phosphate phosphohydrolase, EC 3.1.3.9
   H2O + alpha-D-glucose 6-phosphate(2-) ⇌ phosphate + alpha-D-glucose  (intracellular)
   Genes: glk

8. sucrose glucohydrolase, EC 3.2.1.10, 3.2.1.20, 3.2.1.26, 3.2.1.48
   sucrose + H2O ⇌ beta-D-fructofuranose + D-glucopyranose  (intracellular)
   Genes: FBAL_RS05625 or FBAL_RS05645

9. N-acetyl-D-galactosamine 6-phosphate amidohydrolase, EC 3.5.1.25
   H2O + N-acetyl-D-galactosamine 6-phosphate ⇌ acetate + D-galactosamine 6-phosphate  (intracellular)
   Genes: MetaCyc_GHY2_3048_MONOMER

Genes: pgm, MetaCyc_GHY2_2454_MONOMER, glk, galU, MetaCyc_GHY2_460_MONOMER, MetaCyc_GHY2_1131_MONOMER, MetaCyc_GHY2_1163_MONOMER, FBAL_RS05625, FBAL_RS05645, galE, MetaCyc_GHY2_1133_MONOMER, MetaCyc_GHY2_3048_MONOMER

Subsystem: Galactose metabolism